One subsystem of GCA_000024265.1 (dienerlab/2026_strain_course), a genome-scale metabolic model of an organism or community that the file does not name: 3 reactions and 1 gene.

reaction | equation | compartment | EC | gene rule | PMID
3-oxoadipate:NAD+ oxidoreductase | H+ + NADH + Maleylacetate => NAD + 3-Oxoadipate | cytosol | 1.3.1.32 | CP001726_1_1834 | -
3-oxoadipate:NADP+ oxidoreductase | H+ + NADPH + Maleylacetate => NADP + 3-Oxoadipate | cytosol | 1.3.1.32 | CP001726_1_1834 | -
maleylacetate reductase | H+ + NADH + 5-Methylmaleylacetate => NAD + 2-Methyl-3-oxoadipate | cytosol | 1.3.1.32 | CP001726_1_1834 | -

Subsystem: 2,4,5-trichlorophenoxyacetate degradation